Diaphorobacter-nitroreducens (paromita98/RECONSTRUCTION-OF-GENOME-SCALE-METABOLIC-MODEL): N10-formyl-tetrahydrofolate biosynthesis
Organism: Diaphorobacter nitroreducens
14 reactions and 4 genes.

reaction | equation | compartment | EC | gene rule | PMID
5-Methyltetrahydrofolate:L-homocysteine S-methyltransferase | Homocysteine + 5-Methyltetrahydrofolate => L-Methionine + Tetrahydrofolate | cytosol | 2.1.1.13 | - | -
5,6,7,8-Tetrahydrofolate:NAD+ oxidoreductase | NAD + Tetrahydrofolate <=> H+ + NADH + Dihydrofolate | cytosol | 1.5.1.3, 1.5.1.4 | - | -
5,6,7,8-Tetrahydrofolate:NADP+ oxidoreductase | NADP + Tetrahydrofolate <=> H+ + NADPH + Dihydrofolate | cytosol | 1.5.1.3, 1.5.1.4 | - | -
Dihydrofolate:NAD+ oxidoreductase | NAD + Dihydrofolate <=> H+ + NADH + Folate | cytosol | 1.5.1.3, 1.5.1.4 | - | -
Dihydrofolate:NADP+ oxidoreductase | H+ + NADPH + Folate => NADP + Dihydrofolate | cytosol | 1.5.1.3, 1.5.1.4 | - | -
5,6,7,8-tetrahydrofolate:NADP+ oxidoreductase | 2 H+ + 2 NADPH + Folate => 2 NADP + Tetrahydrofolate | cytosol | 1.5.1.3, 1.5.1.4 | - | -
5,10-Methylenetetrahydrofolate:glycine hydroxymethyltransferase | H2O + Glycine + 5-10-Methylenetetrahydrofolate <=> L-Serine + Tetrahydrofolate | cytosol | 2.1.2.1 | NZ_CP016278_1_657454_656216 | -
5,10-methylenetetrahydromethanopterin:glycine hydroxymethyltransferase | L-Serine + H4MPT => H2O + Glycine + 5,10-Methylenetetrahydromethanopterin | cytosol | 2.1.2.1 | NZ_CP016278_1_657454_656216 | -
TMDSf | 5-10-Methylenetetrahydrofolate + dUMP + FMNH2 <=> H+ + FMN + Tetrahydrofolate + dTMP | cytosol | 2.1.1.45 | NZ_CP016278_1_1786388_1787218 | -
5,6,7,8-Tetrahydrofolate:NAD+ oxidoreductase | 2 H+ + 2 NADH + Folate => 2 NAD + Tetrahydrofolate | cytosol | 1.5.1.3, 1.5.1.4 | - | -
5,10-methylenetetrahydrofolate:NADP+ oxidoreductase | NADP + 5-10-Methylenetetrahydrofolate <=> NADPH + 5-10-Methenyltetrahydrofolate | cytosol | 1.5.1.5 | NZ_CP016278_1_1295448_1296290 | -
5,10-Methenyltetrahydrofolate 5-hydrolase(decyclizing) | H2O + 5-10-Methenyltetrahydrofolate <=> H+ + 10-Formyltetrahydrofolate | cytosol | 3.5.4.9 | NZ_CP016278_1_1295448_1296290 | -
5,10-Methylenetetrahydrofolate:dUMP C-methyltransferase | 5-10-Methylenetetrahydrofolate + dUMP => Dihydrofolate + dTMP | cytosol | 2.1.1.45 | NZ_CP016278_1_1786388_1787218 | -
5-methyltetrahydropteroyltri-L-glutamate:L-selenohomocysteine Se-methyltransferase | 5-Methyltetrahydropteroyltri-L-glutamate + Selenohomocysteine <=> Tetrahydropteroyltri-L-glutamate + Selenomethionine | cytosol | 2.1.1.14 | NZ_CP016278_1_608162_605820 | -